De Novo Triacylglycerol Biosynthesis TG(18:0/15:0/20:3(5Z,8Z,11Z)) (SMP0018272, PW019147)

Organism: Homo sapiens
Category: Metabolic

Description
A triglyceride (TG, triacylglycerol, TAG, or triacylglyceride) is an ester derived from glycerol and three fatty acids. Triglycerides are the main constituents of body fat in humans and other animals, as well as vegetable fat. They are also present in the blood to enable the bidirectional transference of adipose fat and blood glucose from the liver, and are a major component of human skin oils. (Wikipedia) De novo biosynthesis of triglycerides is also known as the phosphatidic acid pathway, and it is mainly associated with the liver and adipose tissue. All membrane-localized enzymes are coloured dark green in the image. First, dihydroxyacetone phosphate (or glycerone phosphate) from glycolysis is used by the cytosolic enzyme glycerol-3-phosphate dehydrogenase [NAD(+)] to synthesize sn-glycerol 3-phosphate. Second, the mitochondrial outer membrane enzyme glycerol-3-phosphate acyltransferase esterifies an acyl-group to the sn-1 position of sn-glycerol 3-phosphate to form 1-acyl-sn-glycerol 3-phosphate (lysophosphatidic acid or LPA). The next three steps are localized to the endoplasmic reticulum membrane. The enzyme 1-acyl-sn-glycerol-3-phosphate acyltransferase converts LPA into phosphatidic acid (1,2-diacyl-sn-glycerol 3-phosphate) by esterifying an acyl-group to the sn-2 position of the glycerol backbone. Next, magnesium-dependent phosphatidate phosphatase catalyzes the conversion of phosphatidic acid into diacylglycerol. Last, the enzyme diacylglycerol O-acyltransferase synthesizes triacylglycerol from diacylglycerol and a fatty acyl-CoA.

Proteins
Glycerol-3-phosphate acyltransferase 1, mitochondrial (GPAM, Q9HCL2); Glycerol-3-phosphate dehydrogenase [NAD(+)], cytoplasmic (GPD1, P21695); 1-acyl-sn-glycerol-3-phosphate acyltransferase alpha (AGPAT1, Q99943); Diacylglycerol O-acyltransferase 1 (DGAT1, O75907); Phosphatidate phosphatase LPIN1 (LPIN1, Q14693)

Metabolites
Coenzyme A; DG(18:0/15:0/0:0); Dihydroxyacetone phosphate; Glycerol 3-phosphate; Hydrogen Ion; LPA(18:0/0:0); Meadoyl-CoA; NAD; NADH; PA(18:0/15:0); Pentadecanoyl-CoA; Phosphate; Stearoyl-CoA; TG(18:0/15:0/20:3(5Z,8Z,11Z)); Water

Reactions and transport
1. NADH + Dihydroxyacetone phosphate + Hydrogen Ion => NAD + Glycerol 3-phosphate; catalyst: Glycerol-3-phosphate dehydrogenase [NAD(+)], cytoplasmic (GPD1)
2. Stearoyl-CoA + Glycerol 3-phosphate => Coenzyme A + LPA(18:0/0:0); catalyst: Glycerol-3-phosphate acyltransferase 1, mitochondrial (GPAM)
3. LPA(18:0/0:0) + Pentadecanoyl-CoA => Coenzyme A + PA(18:0/15:0); catalyst: 1-acyl-sn-glycerol-3-phosphate acyltransferase alpha (AGPAT1)
4. Water + PA(18:0/15:0) => Phosphate + DG(18:0/15:0/0:0); catalyst: Phosphatidate phosphatase LPIN1 (LPIN1)
5. Meadoyl-CoA + DG(18:0/15:0/0:0) => Coenzyme A + TG(18:0/15:0/20:3(5Z,8Z,11Z)); catalyst: Diacylglycerol O-acyltransferase 1 (DGAT1)

Linked pathways
Glycolysis via Dihydroxyacetone phosphate

References
PMID 18238778, PMID 21873652, PMID 16214399, PMID 8944226, PMID 24549054, PMID 7772607, PMID 14702039, PMID 17974005